A KEGG organism pathway
Organism: Novosphingobium sp. EMRT-2 (Prokaryotes > Bacteria > Alphaproteobacteria > Novosphingobium)
The steps and any description are KEGG's general ones. This genome's genes are matched to them by orthology.

## Reaction sequence 1
1) Propanoyl-CoA => (S)-Methylmalonyl-CoA. ATP + Propanoyl-CoA + HCO3- <=> ADP + Orthophosphate + (S)-Methylmalonyl-CoA (R01859, EC 6.4.1.3). Catalysed by propionyl-CoA carboxylase alpha subunit: FA702_07940; propionyl-CoA carboxylase beta subunit: FA702_07965.
2) (S)-Methylmalonyl-CoA <=> (R)-Methylmalonyl-CoA. (R)-Methylmalonyl-CoA <=> (S)-Methylmalonyl-CoA (R02765, EC 5.1.99.1). Catalysed by methylmalonyl-CoA/ethylmalonyl-CoA epimerase: mce (FA702_07955).
3) (R)-Methylmalonyl-CoA <=> Succinyl-CoA (R00833, EC 5.4.99.2). Catalysed by methylmalonyl-CoA mutase: scpA (FA702_07950).

## Reaction sequence 2 (genes listed for only part of it)
1) L-Leucine <=> 4-Methyl-2-oxopentanoate. L-Leucine + 2-Oxoglutarate <=> 4-Methyl-2-oxopentanoate + L-Glutamate (R01090, EC 2.6.1.42). Catalysed by branched-chain amino acid aminotransferase: FA702_14235.
2) 4-Methyl-2-oxopentanoate + Enzyme N6-(lipoyl)lysine => [Dihydrolipoyllysine-residue (2-methylpropanoyl)transferase] S-(3-methylbutanoyl)dihydrolipoyllysine. 4-Methyl-2-oxopentanoate + Thiamin diphosphate <=> 3-Methyl-1-hydroxybutyl-ThPP + CO2 (R07601, EC 1.2.4.4). Catalysed by 2-oxoisovalerate dehydrogenase E1 component subunit alpha: FA702_01885; 2-oxoisovalerate dehydrogenase E1 component subunit beta: FA702_01880; 2-oxoisovalerate dehydrogenase E1 component: FA702_17600. Then: 3-Methyl-1-hydroxybutyl-ThPP + Enzyme N6-(lipoyl)lysine <=> [Dihydrolipoyllysine-residue (2-methylpropanoyl)transferase] S-(3-methylbutanoyl)dihydrolipoyllysine + Thiamin diphosphate (R07602, EC 1.2.4.4). Catalysed by 2-oxoisovalerate dehydrogenase E1 component subunit alpha: FA702_01885; 2-oxoisovalerate dehydrogenase E1 component subunit beta: FA702_01880; 2-oxoisovalerate dehydrogenase E1 component: FA702_17600.
3) [Dihydrolipoyllysine-residue (2-methylpropanoyl)transferase] S-(3-methylbutanoyl)dihydrolipoyllysine => 3-Methylbutanoyl-CoA + Enzyme N6-(dihydrolipoyl)lysine. 3-Methylbutanoyl-CoA + Enzyme N6-(dihydrolipoyl)lysine <=> CoA + [Dihydrolipoyllysine-residue (2-methylpropanoyl)transferase] S-(3-methylbutanoyl)dihydrolipoyllysine (R04097, EC 2.3.1.168). Catalysed by 2-oxoisovalerate dehydrogenase E2 component (dihydrolipoyl transacylase): FA702_01875.
4) Enzyme N6-(dihydrolipoyl)lysine => Enzyme N6-(lipoyl)lysine. Enzyme N6-(dihydrolipoyl)lysine + NAD+ <=> Enzyme N6-(lipoyl)lysine + NADH + H+ (R07618, EC 1.8.1.4). Catalysed by dihydrolipoyl dehydrogenase: lpdA (FA702_02060), lpdA (FA702_15185).
5) From the product of step 3: 3-Methylbutanoyl-CoA => 3-Methylcrotonyl-CoA. 3-Methylbutanoyl-CoA + FAD <=> 3-Methylcrotonyl-CoA + FADH2 (R04095, EC 1.3.8.4, 1.3.8.7). Catalysed by acyl-CoA dehydrogenase: FA702_04200, FA702_12040, FA702_09080, FA702_16460, FA702_21000, FA702_21015, FA702_10915; isovaleryl-CoA dehydrogenase: FA702_13520.
6) 3-Methylcrotonyl-CoA => 3-Methylglutaconyl-CoA. ATP + 3-Methylcrotonyl-CoA + HCO3- <=> ADP + Orthophosphate + 3-Methylglutaconyl-CoA (R04138, EC 6.4.1.4). Catalysed by 3-methylcrotonyl-CoA carboxylase alpha subunit: FA702_13535; 3-methylcrotonyl-CoA carboxylase beta subunit: FA702_13530.
7) 3-Methylglutaconyl-CoA <=> (S)-3-Hydroxy-3-methylglutaryl-CoA. Reaction R02085. No gene is listed for this step.
8) (S)-3-Hydroxy-3-methylglutaryl-CoA => Acetoacetate. (S)-3-Hydroxy-3-methylglutaryl-CoA <=> Acetyl-CoA + Acetoacetate (R01360, EC 4.1.3.4). Catalysed by hydroxymethylglutaryl-CoA lyase: FA702_15645.

## Further reactions
- L-Leucine <=> 4-Methyl-2-oxopentanoate. L-Leucine + H2O + NAD+ <=> 4-Methyl-2-oxopentanoate + Ammonia + NADH + H+ (R01088, EC 1.4.1.9). Catalysed by leucine dehydrogenase: FA702_17455.
- 3-Methyl-2-oxobutanoic acid + Thiamin diphosphate => 2-Methyl-1-hydroxypropyl-ThPP. 3-Methyl-2-oxobutanoic acid + Thiamin diphosphate <=> 2-Methyl-1-hydroxypropyl-ThPP + CO2 (R07599, EC 1.2.4.4). Catalysed by 2-oxoisovalerate dehydrogenase E1 component subunit alpha: FA702_01885; 2-oxoisovalerate dehydrogenase E1 component subunit beta: FA702_01880; 2-oxoisovalerate dehydrogenase E1 component: FA702_17600.
- 2-Methyl-1-hydroxypropyl-ThPP + Enzyme N6-(lipoyl)lysine <=> [Dihydrolipoyllysine-residue (2-methylpropanoyl)transferase] S-(2-methylpropanoyl)dihydrolipoyllysine + Thiamin diphosphate (R07600, EC 1.2.4.4). Catalysed by 2-oxoisovalerate dehydrogenase E1 component subunit alpha: FA702_01885; 2-oxoisovalerate dehydrogenase E1 component subunit beta: FA702_01880; 2-oxoisovalerate dehydrogenase E1 component: FA702_17600.
- (S)-3-Methyl-2-oxopentanoic acid + Thiamin diphosphate => 2-Methyl-1-hydroxybutyl-ThPP. (S)-3-Methyl-2-oxopentanoic acid + Thiamin diphosphate <=> 2-Methyl-1-hydroxybutyl-ThPP + CO2 (R07603, EC 1.2.4.4). Catalysed by 2-oxoisovalerate dehydrogenase E1 component subunit alpha: FA702_01885; 2-oxoisovalerate dehydrogenase E1 component subunit beta: FA702_01880; 2-oxoisovalerate dehydrogenase E1 component: FA702_17600.
- Enzyme N6-(lipoyl)lysine + 2-Methyl-1-hydroxybutyl-ThPP => [Dihydrolipoyllysine-residue (2-methylpropanoyl)transferase] S-(2-methylbutanoyl)dihydrolipoyllysine + Thiamin diphosphate. 2-Methyl-1-hydroxybutyl-ThPP + Enzyme N6-(lipoyl)lysine <=> [Dihydrolipoyllysine-residue (2-methylpropanoyl)transferase] S-(2-methylbutanoyl)dihydrolipoyllysine + Thiamin diphosphate (R07604, EC 1.2.4.4). Catalysed by 2-oxoisovalerate dehydrogenase E1 component subunit alpha: FA702_01885; 2-oxoisovalerate dehydrogenase E1 component subunit beta: FA702_01880; 2-oxoisovalerate dehydrogenase E1 component: FA702_17600.
- [Dihydrolipoyllysine-residue (2-methylpropanoyl)transferase] S-(2-methylbutanoyl)dihydrolipoyllysine => (S)-2-Methylbutanoyl-CoA + Enzyme N6-(dihydrolipoyl)lysine. (S)-2-Methylbutanoyl-CoA + Enzyme N6-(dihydrolipoyl)lysine <=> CoA + [Dihydrolipoyllysine-residue (2-methylpropanoyl)transferase] S-(2-methylbutanoyl)dihydrolipoyllysine (R03174, EC 2.3.1.168). Catalysed by 2-oxoisovalerate dehydrogenase E2 component (dihydrolipoyl transacylase): FA702_01875.
- (S)-2-Methylbutanoyl-CoA => 2-Methylbut-2-enoyl-CoA. (S)-2-Methylbutanoyl-CoA + Acceptor <=> 2-Methylbut-2-enoyl-CoA + Reduced acceptor (R03172, EC 1.3.8.7). Catalysed by acyl-CoA dehydrogenase: FA702_04200, FA702_12040, FA702_09080, FA702_16460, FA702_21000, FA702_21015, FA702_10915.
- 2-Methylbut-2-enoyl-CoA => (2S,3S)-3-Hydroxy-2-methylbutanoyl-CoA. (2S,3S)-3-Hydroxy-2-methylbutanoyl-CoA <=> 2-Methylbut-2-enoyl-CoA + H2O (R04204, EC 4.2.1.17). Catalysed by enoyl-CoA hydratase: FA702_09905.
- Acetyl-CoA <=> Acetoacetyl-CoA. 2 Acetyl-CoA <=> CoA + Acetoacetyl-CoA (R00238, EC 2.3.1.9). Catalysed by acetyl-CoA C-acetyltransferase: FA702_04180, FA702_21135, FA702_05420, FA702_07100, FA702_12985, FA702_07960, FA702_08020, FA702_05230, FA702_19890.
- [Dihydrolipoyllysine-residue (2-methylpropanoyl)transferase] S-(2-methylpropanoyl)dihydrolipoyllysine => 2-Methylpropanoyl-CoA + Enzyme N6-(dihydrolipoyl)lysine. 2-Methylpropanoyl-CoA + Enzyme N6-(dihydrolipoyl)lysine <=> CoA + [Dihydrolipoyllysine-residue (2-methylpropanoyl)transferase] S-(2-methylpropanoyl)dihydrolipoyllysine (R02662, EC 2.3.1.168). Catalysed by 2-oxoisovalerate dehydrogenase E2 component (dihydrolipoyl transacylase): FA702_01875.
- 2-Methylpropanoyl-CoA => 2-Methylprop-2-enoyl-CoA. 2-Methylpropanoyl-CoA + Acceptor <=> 2-Methylprop-2-enoyl-CoA + Reduced acceptor (R02661, EC 1.3.8.7). Catalysed by acyl-CoA dehydrogenase: FA702_04200, FA702_12040, FA702_09080, FA702_16460, FA702_21000, FA702_21015, FA702_10915.
- 2-Methylprop-2-enoyl-CoA => (S)-3-Hydroxyisobutyryl-CoA. 2-Methylprop-2-enoyl-CoA + H2O <=> (S)-3-Hydroxyisobutyryl-CoA (R04224, EC 4.2.1.17). Catalysed by enoyl-CoA hydratase: FA702_09905.
- (S)-3-Hydroxyisobutyrate <=> (S)-Methylmalonate semialdehyde. (S)-3-Hydroxyisobutyrate + NAD+ <=> (S)-Methylmalonate semialdehyde + NADH + H+ (R05066, EC 1.1.1.31). Catalysed by 3-hydroxyisobutyrate dehydrogenase: mmsB (FA702_09910), FA702_13915.
- (S)-Methylmalonate semialdehyde => Methylmalonate. (S)-Methylmalonate semialdehyde + NAD+ + H2O <=> Methylmalonate + NADH + H+ (R03869, EC 1.2.1.3). Catalysed by aldehyde dehydrogenase (NAD+): FA702_14960, FA702_19090, FA702_15745.
- 3-Methylcrotonyl-CoA <=> 3-Hydroxyisovaleryl-CoA. 3-Hydroxyisovaleryl-CoA <=> 3-Methylcrotonyl-CoA + H2O (R04137, EC 4.2.1.17). Catalysed by enoyl-CoA hydratase: FA702_09905.
- Acetoacetate <=> Acetoacetyl-CoA. Succinyl-CoA + Acetoacetate <=> Succinate + Acetoacetyl-CoA (R00410, EC 2.8.3.5). Catalysed by 3-oxoacid CoA-transferase subunit A: FA702_12745; 3-oxoacid CoA-transferase subunit B: FA702_12740.
- L-Valine <=> 3-Methyl-2-oxobutanoic acid. L-Valine + 2-Oxoglutarate <=> 3-Methyl-2-oxobutanoic acid + L-Glutamate (R01214, EC 2.6.1.42). Catalysed by branched-chain amino acid aminotransferase: FA702_14235.
- L-Valine <=> 3-Methyl-2-oxobutanoic acid. L-Valine + H2O + NAD+ <=> 3-Methyl-2-oxobutanoic acid + Ammonia + NADH + H+ (R01434, EC 1.4.1.9). Catalysed by leucine dehydrogenase: FA702_17455.
- 2-Methyl-3-oxopropanoate => Propanoyl-CoA. 2-Methyl-3-oxopropanoate + CoA + NAD+ <=> Propanoyl-CoA + CO2 + NADH + H+ (R00922, EC 1.2.1.27). Catalysed by malonate-semialdehyde dehydrogenase (acetylating) / methylmalonate-semialdehyde dehydrogenase: FA702_09890.
- L-Isoleucine <=> (S)-3-Methyl-2-oxopentanoic acid. L-Isoleucine + 2-Oxoglutarate <=> (S)-3-Methyl-2-oxopentanoic acid + L-Glutamate (R02199, EC 2.6.1.42). Catalysed by branched-chain amino acid aminotransferase: FA702_14235.
- L-3-Aminoisobutanoate <=> (S)-Methylmalonate semialdehyde. L-3-Aminoisobutanoate + 2-Oxoglutarate <=> (S)-Methylmalonate semialdehyde + L-Glutamate (R04188, EC 2.6.1.22). Catalysed by 4-aminobutyrate aminotransferase / (S)-3-amino-2-methylpropionate transaminase / 5-aminovalerate transaminase: gabT (FA702_18975).

This pathway is Valine, leucine and isoleucine degradation - Novosphingobium sp. EMRT-2.
KEGG pathway nor00280
Class: Metabolism > Amino acid metabolism

## Modules complete in this genome
- Propanoyl-CoA metabolism, propanoyl-CoA => succinyl-CoA (M00741)
